One subsystem of Path2Models BMID000000140928, a genome-scale metabolic model of Prochlorococcus marinus (strain NATL2A): 3 reactions and 3 genes.
The model assigns no subsystems; reactions are grouped by the KEGG pathway of their KEGG reaction, so a group may be only a fragment of its pathway. Arrows are two-way because the pipeline did not curate directions.

- H(+) + L-lysinium(1+) <=> CO(2) + cadaverine in the intracellular. L-lysine carboxy-lyase (cadaverine-forming) (EC 4.1.1.18), encoded by PMN2A_0665. KEGG R00462.
- 2-oxoglutarate + L-phenylalanine <=> keto-phenylpyruvate + L-glutamate in the intracellular. L-Phenylalanine:2-oxoglutarate aminotransferase (EC 2.6.1.1, 2.6.1.24, 2.6.1.42, 2.6.1.5, 2.6.1.57, 2.6.1.58, 2.6.1.60, 2.6.1.7, 2.6.1.9), encoded by PMN2A_1553 or PMN2A_0106. KEGG R00694.
- pyruvate + L-phenylalanine <=> keto-phenylpyruvate + L-alanine zwitterion in the intracellular. L-phenylalanine:pyruvate aminotransferase (EC 2.6.1.58), encoded by PMN2A_0106 or PMN2A_1553. KEGG R00692.

Genes: PMN2A_0665, PMN2A_1553, PMN2A_0106

Subsystem: Tropane, piperidine and pyridine alkaloid biosynthesis